AGORA2 Streptococcus mutans TCI 116: Folate metabolism
Organism: Streptococcus mutans TCI 116
27 reactions and 27 genes.

reaction | equation | compartment | EC | gene rule | PMID
ADCS: 4-amino-4-deoxychorismate synthase | chorismate + L-glutamine -> 4-amino-4-deoxychorismate + L-glutamate | cytosol | 2.6.1.85 | K5W_RS0102360 or K5W_RS0102360 | -
ADCL: 4-aminobenzoate synthase | 4-amino-4-deoxychorismate -> 4-Aminobenzoate + H+ + Pyruvate | cytosol | 4.1.3.38 | WP_002262547.1 | -
DHPS: dihydropteroate synthase | 2-Amino-4-hydroxy-6-hydroxymethyl-7,8-dihydropteridine + 4-Aminobenzoate -> Dihydropteroate + H2O | cytosol | 2.5.1.15 | (WP_002268764.1 or K5W_RS0104305) or WP_002261938.1 | -
DHFS: dihydrofolate synthase | ATP + Dihydropteroate + L-glutamate -> ADP + 7,8-Dihydrofolate + H+ + phosphate | cytosol | 6.3.2.12 | (K5W_RS0104295 or K5W_RS0103740 or WP_019803738.1) and (K5W_RS0103740 or K5W_RS0104295) | -
DHFOR2: dihydrofolate reductase | 7,8-Dihydrofolate + NADP+ <-> Folate + NADPH | cytosol | 1.5.1.3 | I6L88_RS04590 [WP_002262814.1] or K5W_RS0104210 | -
DHFR: Dihydrofolate Reductase | 7,8-Dihydrofolate + H+ + NADPH <-> NADP+ + 5,6,7,8-Tetrahydrofolate | cytosol | 1.5.1.3 | K5W_RS0104210 or I6L88_RS04590 [WP_002262814.1] | -
5MTHFGLUNFT: 5-Formyltetrahydrofolate:L-glutamate N-formiminotransferase | 5-formyltetrahydrofolate(2-) + L-glutamate <-> H+ + N-Formyl-L-glutamate + 5,6,7,8-Tetrahydrofolate | cytosol | - | fmt [WP_002263042.1] or K5W_RS0102110 | -
FPGS_tm: TetrahydrofolateL-glutamate gamma-ligase (ADP-forming) | ATP + L-glutamate + 5,6,7,8-Tetrahydrofolate -> ADP + H+ + phosphate + Tetrahydrofolyl-[Glu](2) | cytosol | 6.3.2.17 | (WP_019803738.1 or K5W_RS0103740 or K5W_RS0104295) and (K5W_RS0103740 or K5W_RS0104295) | -
FTHFL: Formate-Tetrahydrofolate Ligase | ATP + Formate + 5,6,7,8-Tetrahydrofolate -> 10-Formyltetrahydrofolate + ADP + phosphate | cytosol | 6.3.2.17 | K5W_RS0104830 or I6L88_RS04055 [WP_002267678.1] | -
FPGS7: Folylpolyglutamate Synthetase (10Fthf) | 10-Formyltetrahydrofolate + ATP + 4 L-glutamate -> 10-formyltetrahydrofolate-[Glu](5) + ADP + 3 H2O + H+ + phosphate | cytosol | 6.3.2.17 | (K5W_RS0103740 or K5W_RS0104295) and (K5W_RS0103740 or K5W_RS0104295 or WP_019803738.1) | -
MTHFC: Methenyltetrahydrofolate Cyclohydrolase | H2O + 5,10-Methenyltetrahydrofolate <-> 10-Formyltetrahydrofolate + H+ | cytosol | 3.5.4.9 | (K5W_RS0104830 or I6L88_RS04055 [WP_002267678.1]) or (K5W_RS0102540 and K5W_RS0102540) | -
GLUFORT: Glutamate formiminotransferase (EC 2.1.2.5) @ Glutamate formyltransferase | 5-Formiminotetrahydrofolate + L-glutamate <-> N-Formimidoyl-L-glutamate + H+ + 5,6,7,8-Tetrahydrofolate | cytosol | 2.1.2.5 | K5W_RS0102110 or fmt [WP_002263042.1] | -
GLYCL: Glycine Cleavage System | Glycine + NAD+ + 5,6,7,8-Tetrahydrofolate -> CO2 + 5,10-Methylenetetrahydrofolate + NADH + Ammonium | cytosol | 2.1.2.10 | WP_002263127.1 or K5W_RS0100195 | -
METFR: methylenetetrahydrofolate reductase NADPH2 | 5-Methyltetrahydrofolate + NADP+ <-> 2 H+ + 5,10-Methylenetetrahydrofolate + NADPH | cytosol | 1.5.1.20 | K5W_RS0103905 | -
MTHFD: Methylenetetrahydrofolate Dehydrogenase (NADP) | 5,10-Methylenetetrahydrofolate + NADP+ <-> 5,10-Methenyltetrahydrofolate + NADPH | cytosol | 1.5.1.5 | K5W_RS0102540 and K5W_RS0102540 | -
FOMETR: aminomethyltransferase | 5-formyltetrahydrofolate(2-) + H+ <-> H2O + 5,10-Methenyltetrahydrofolate | cytosol | - | K5W_RS0100195 or WP_002263127.1 | -
THFHL: rxn03005 | N2-Formyl-N1-(5-phospho-D-ribosyl)glycinamide + 2 H+ + 5,6,7,8-Tetrahydrofolate <-> N1-(5-Phospho-D-ribosyl)glycinamide + H2O + 5,10-Methenyltetrahydrofolate | cytosol | - | WP_002263127.1 or K5W_RS0100195 | -
FOLD3: dihydropteroate synthase | 2-Amino-4-hydroxy-6-hydroxymethyl-7,8-dihydropteridine diphosphate + 4-Aminobenzoate -> Dihydropteroate + Diphosphate | cytosol | 2.5.1.15 | (WP_002268764.1 or K5W_RS0104305) or WP_002261938.1 | -
AKP1: alkaline phosphatase (Dihydroneopterin) | 7,8-dihydroneopterin 3-triphosphate(4-) + 3 H2O -> Dihydroneopterin + 2 H+ + 3 phosphate | cytosol | 3.1.3.1 | WP_019803728.1 | -
DHNPA: dihydroneopterin aldolase | Dihydroneopterin -> 2-Amino-4-hydroxy-6-hydroxymethyl-7,8-dihydropteridine + glycolaldehyde | cytosol | 4.1.2.25 | K5W_RS0104310 or WP_002279645.1 | -
HPPK: 2-amino-4-hydroxy-6-hydroxymethyldihydropteridine diphosphokinase | 2-Amino-4-hydroxy-6-hydroxymethyl-7,8-dihydropteridine + ATP -> 2-Amino-4-hydroxy-6-hydroxymethyl-7,8-dihydropteridine diphosphate + AMP + H+ | cytosol | 2.7.6.3 | K5W_RS0104315 | -
DAPMDH: Meso-diaminopimelate D-dehydrogenase | meso-2,6-Diaminoheptanedioate + H2O + NADP+ <-> H+ + L-2-Amino-6-oxopimelate + NADPH + Ammonium | cytosol | 1.4.1.16 | WP_002263849.1 | -
FTHFCL: 5-Formethyltetrahydrofolate Cyclo-Ligase | 5-formyltetrahydrofolate(2-) + ATP -> ADP + 5,10-Methenyltetrahydrofolate + phosphate | cytosol | 6.3.3.2 | (K5W_RS0101350 or WP_002268013.1) or WP_002263214.1 | -
r0120: GTP 7, 8-8, 9-Dihydrolase | GTP + H2O -> Formamidopyrimidine nucleoside triphosphate | cytosol | 3.5.4.16 | K5W_RS0104300 | -
r0775: Formamidopyrimidine Nucleoside Triphosphate 7, 8-8, 9-Dihydrolase | Formamidopyrimidine nucleoside triphosphate + H2O -> 2,5-Diaminopyrimidine nucleoside triphosphate + Formate + H+ | cytosol | 3.5.4.16 | K5W_RS0104300 | -
r0777: GTP 7, 8-8, 9-Dihydrolase | 2,5-Diaminopyrimidine nucleoside triphosphate -> 2,5-Diamino-6-(5-triphosphoryl-3,4-trihydroxy-2-oxopentyl)- amino-4-oxopyrimidine | cytosol | 3.5.4.16 | K5W_RS0104300 | -
r0708: 2-Amino-4-Hydroxy-6- (Erythro-1, 2, 3-Trihydroxypropyl) Dihydropteridine Triphosphate 7, 8-8, 9-Dihydrolase | 7,8-dihydroneopterin 3-triphosphate(4-) + H2O -> 2,5-Diamino-6-(5-triphosphoryl-3,4-trihydroxy-2-oxopentyl)- amino-4-oxopyrimidine | cytosol | 3.5.4.16 | K5W_RS0104300 | -